Organism: Rattus norvegicus
Category: Metabolic
Propagated by homology from PW017849

Description:
A triglyceride (TG, triacylglycerol, TAG, or triacylglyceride) is an ester derived from glycerol and three fatty acids. Triglycerides are the main constituents of body fat in humans and other animals, as well as vegetable fat. They are also present in the blood to enable the bidirectional transference of adipose fat and blood glucose from the liver, and are a major component of human skin oils (Wikipedia). De novo biosynthesis of triglycerides is also known as the phosphatidic acid pathway, and it is mainly associated with the liver and adipose tissue. All membrane-localized enzymes are coloured dark green in the image. First, dihydroxyacetone phosphate (or glycerone phosphate) from glycolysis is used by the cytosolic enzyme glycerol-3-phosphate dehydrogenase [NAD(+)] to synthesize sn-glycerol 3-phosphate. Second, the mitochondrial outer membrane enzyme glycerol-3-phosphate acyltransferase esterifies an acyl-group to the sn-1 position of sn-glycerol 3-phosphate to form 1-acyl-sn-glycerol 3-phosphate (lysophosphatidic acid or LPA). The next three steps are localized to the endoplasmic reticulum membrane. The enzyme 1-acyl-sn-glycerol-3-phosphate acyltransferase converts LPA into phosphatidic acid (1,2-diacyl-sn-glycerol 3-phosphate) by esterifying an acyl-group to the sn-2 position of the glycerol backbone. Next, magnesium-dependent phosphatidate phosphatase catalyzes the conversion of phosphatidic acid into diacylglycerol. Last, the enzyme diacylglycerol O-acyltransferase synthesizes triacylglycerol from diacylglycerol and a fatty acyl-CoA.

Proteins:
Glycerol-3-phosphate dehydrogenase [NAD(+)] (Gpd1l, D3ZAP9); Glycerol-3-phosphate acyltransferase 2, mitochondrial (Gpat2, D3ZI76); 1-acylglycerol-3-phosphate O-acyltransferase 1; Lipin 2; Diacylglycerol O-acyltransferase 1 (Dgat1, Q9ERM3)

Metabolites:
Coenzyme A; DG(15:0/15:0/0:0); Dihydroxyacetone phosphate; Docosahexaenoyl-CoA; Glycerol 3-phosphate; Hydrogen Ion; LPA(15:0/0:0); NAD; NADH; PA(15:0/15:0); Pentadecanoyl-CoA; Phosphate; TG(15:0/15:0/22:6(4Z,7Z,10Z,13Z,16Z,19Z)); Water

Steps:
1. NADH + Dihydroxyacetone phosphate + Hydrogen Ion => NAD + Glycerol 3-phosphate; catalysed by Glycerol-3-phosphate dehydrogenase [NAD(+)], cytoplasmic (Gpd1l)
2. Pentadecanoyl-CoA + Glycerol 3-phosphate => Coenzyme A + LPA(15:0/0:0); catalysed by Glycerol-3-phosphate acyltransferase 2, mitochondrial (Gpat2)
3. Transport: LPA(15:0/0:0) [Mitochondrial Outer Membrane] => LPA(15:0/0:0) [Endoplasmic Reticulum Membrane]
4. Pentadecanoyl-CoA + LPA(15:0/0:0) => Coenzyme A + PA(15:0/15:0); catalysed by 1-acylglycerol-3-phosphate O-acyltransferase 1
5. Water + PA(15:0/15:0) => Phosphate + DG(15:0/15:0/0:0); catalysed by Lipin 2
6. Docosahexaenoyl-CoA + DG(15:0/15:0/0:0) => Coenzyme A + TG(15:0/15:0/22:6(4Z,7Z,10Z,13Z,16Z,19Z)); catalysed by Diacylglycerol O-acyltransferase (Dgat1)

Linked pathways:
Glycolysis via Dihydroxyacetone phosphate

Pathway: De Novo Triacylglycerol Biosynthesis TG(15:0/15:0/22:6(4Z,7Z,10Z,13Z,16Z,19Z)) (SMP0088780, PW089799)